Lysine metabolism in Kocuria palustris PEL
Subsystem of AGORA 1.03 Kocuria palustris PEL, a genome-scale metabolic model of Kocuria palustris PEL. It holds 9 reactions and 9 genes.

1. Lysine biosynthesis AAA pathway 2/AcetylCoA to Lysine (ACCOALYS2)
   N2-Acetyl-L-aminoadipyl-delta-phosphate + Nicotinamide adenine dinucleotide phosphate - reduced -> N2-Acetyl-L-aminoadipate semialdehyde + Nicotinamide adenine dinucleotide phosphate + hydrogenphosphate  (cytosol)
   Genes: g.25806.CDS.2334

2. N-acetyl-L,L-diaminopimelate deacetylase (DAPDA), EC 3.5.1.47
   Water + N6-Acetyl-LL-2,6-diaminoheptanedioate <-> LL-2,6-Diaminoheptanedioate + acetate  (cytosol)
   Genes: g.25806.CDS.368 or g.25806.CDS.292

3. diaminopimelate epimerase (DAPE), EC 5.1.1.7
   LL-2,6-Diaminoheptanedioate <-> meso-2,6-Diaminoheptanedioate  (cytosol)
   Genes: g.25806.CDS.1442

4. diaminopimelate decarboxylase (DAPDC), EC 4.1.1.20
   meso-2,6-Diaminoheptanedioate + proton -> carbon dioxide + L-lysinium(1+)  (cytosol)
   Genes: g.25806.CDS.1429

5. L-Lysine:oxygen 2-oxidoreductase (decarboxylating) (LYS2OX)
   L-lysinium(1+) + O2 -> 5-Aminopentanamide + carbon dioxide + Water  (cytosol)
   Genes: g.25806.CDS.1704

6. L-2-Amino-6-oxopimelate conversion to 2,3,4,5-Tetrahydrodipicolinate (spontaneous) (L2A6ODs)
   L-2-Amino-6-oxopimelate -> Water + proton + 2,3,4,5-Tetrahydrodipicolinate  (cytosol)
   Genes: unknown gene

7. tetrahydrodipicolinate succinylase (THDPS), EC 2.3.1.117
   Water + Succinyl-CoA + 2,3,4,5-Tetrahydrodipicolinate -> Coenzyme A + N-Succinyl-2-L-amino-6-oxoheptanedioate  (cytosol)
   Genes: g.25806.CDS.2288 or g.25806.CDS.2288

8. succinyldiaminopimelate transaminase (SDPTA), EC 2.6.1.17
   2-Oxoglutarate + N-Succinyl-LL-2,6-diaminoheptanedioate <-> L-glutamate(1-) + N-Succinyl-2-L-amino-6-oxoheptanedioate  (cytosol)
   Genes: g.25806.CDS.1780

9. succinyl-diaminopimelate desuccinylase (SDPDS), EC 3.5.1.18
   Water + N-Succinyl-LL-2,6-diaminoheptanedioate -> LL-2,6-Diaminoheptanedioate + Succinate  (cytosol)
   Genes: g.25806.CDS.2349